One subsystem of AGORA2 Klebsiella pneumoniae subsp pneumoniae KpQ3, a genome-scale metabolic model of Klebsiella pneumoniae subsp pneumoniae KpQ3, version 2.01: 31 reactions and 66 genes.
Reactions are grouped by the subsystem they have in other AGORA2 strains.

reaction | equation | compartment | EC | gene rule | PMID
Deoxyribokinase | ATP + 2-deoxy-D-ribose → 2-deoxy-D-ribose 5-phosphate(2-) + ADP + H+ | cytoplasm | 2.7.1.15 | B819_RS11665 or WP_023278994.1 or WP_004190073.1 or WP_004211174.1 or WP_029503190.1 or B819_RS04655 or B819_RS06325 or B819_RS23410 | -
2-Deoxy-D-ribose-5-phosphate acetaldehyde-lyase | 2-deoxy-D-ribose 5-phosphate(2-) ⇌ Acetaldehyde + Glyceraldehyde 3-phosphate | cytoplasm | 4.1.2.4 | B819_RS11550 or B819_RS02945 | -
Transaldolase | Glyceraldehyde 3-phosphate + Sedoheptulose 7-phosphate ⇌ D-Erythrose 4-phosphate + D-Fructose 6-phosphate | cytoplasm | 2.2.1.2 | 1226115.3.1581_41.peg or 1226115.3.3314_41.peg or 1226115.3.4544_41.peg | -
Sedoheptulose 1,7-bisphosphate D-glyceraldehyde-3-phosphate-lyase | Sedoheptulose 1,7-bisphosphate ⇌ Dihydroxyacetone phosphate + D-Erythrose 4-phosphate | cytoplasm | 4.1.2.13 | B819_RS04650 or B819_RS19410 or B819_RS15685 | -
Transketolase | D-Erythrose 4-phosphate + D-xylulose 5-phosphate(2-) ⇌ D-Fructose 6-phosphate + Glyceraldehyde 3-phosphate | cytoplasm | 2.2.1.1 | 1226115.3.1055_42.peg or 1226115.3.1580_42.peg or 1226115.3.3313_42.peg or 1226115.3.3649_43.peg or 1226115.3.3650_44.peg or 1226115.3.3866_43.peg or 1226115.3.3867_44.peg | -
D-xylulose-5-phosphate:thiamin diphosphate glycolaldehydetransferase | H+ + Thiamine diphosphate + D-xylulose 5-phosphate(2-) ⇌ alpha,beta-Dihydroxyethyl-ThDP + Glyceraldehyde 3-phosphate | cytoplasm | - | WP_004147314.1 | -
Transketolase | alpha-D-Ribose 5-phosphate + D-xylulose 5-phosphate(2-) ⇌ Glyceraldehyde 3-phosphate + Sedoheptulose 7-phosphate | cytoplasm | 2.2.1.1 | 1226115.3.1055_42.peg or 1226115.3.1580_42.peg or 1226115.3.3313_42.peg or 1226115.3.3649_43.peg or 1226115.3.3650_44.peg or 1226115.3.3866_43.peg or 1226115.3.3867_44.peg | -
ATPSedoheptulose 7-phosphate 1-phosphotransferase | ATP + Sedoheptulose 7-phosphate → ADP + H+ + Sedoheptulose 1,7-bisphosphate | cytoplasm | 2.7.1.11 | B819_RS23560 or B819_RS23730 | -
2-Deoxy-D-Ribose 1-Phosphate 1, 5-Phosphomutase Ec:5.4.2.7 | 2-Deoxy-D-ribose 1-phosphate ⇌ 2-deoxy-D-ribose 5-phosphate(2-) | cytoplasm | 5.4.2.7 | WP_004151380.1 or B819_RS02955 or B819_RS01560 | -
glucose 6-phosphate dehydrogenase | D-Glucose 6-phosphate + NADP+ → 6-phospho-D-glucono-1,5-lactone + H+ + NADPH | cytoplasm | - | B819_RS14800 or WP_002911427.1 | -
6-Phosphogluconolactonase | 6-phospho-D-glucono-1,5-lactone + H2O → 6-Phospho-D-gluconate + H+ | cytoplasm | 3.1.1.31 | 1226115.3.3700_32.peg | -
6-phosphogluconate dehydratase | 6-Phospho-D-gluconate → 2-Dehydro-3-deoxy-D-gluconate 6-phosphate + H2O | cytoplasm | 4.2.1.12 | 1226115.3.2022_2.peg | -
2-dehydro-3-deoxy-phosphogluconate aldolase | 2-Dehydro-3-deoxy-D-gluconate 6-phosphate → Glyceraldehyde 3-phosphate + Pyruvate | cytoplasm | 4.1.2.14 | - | -
Phosphogluconate Dehydrogenase | 6-Phospho-D-gluconate + NADP+ → CO2 + NADPH + D-ribulose 5-phosphate(2-) | cytoplasm | 1.1.1.351, 1.1.1.44 | 1226115.3.1887_18.peg | -
Ribulose 5-Phosphate 3-Epimerase | D-ribulose 5-phosphate(2-) ⇌ D-xylulose 5-phosphate(2-) | cytoplasm | 5.1.3.1 | B819_RS11540 or B819_RS21470 or WP_002920259.1 or B819_RS11750 or B819_RS15445 or WP_004175260.1 | -
Ribose-5-Phosphate Isomerase | alpha-D-Ribose 5-phosphate ⇌ D-ribulose 5-phosphate(2-) | cytoplasm | 5.3.1.6 | 1226115.3.1063_39.peg or 1226115.3.3315_40.peg | -
Glucose dehydrogenase (ubiquinone-8 as acceptor), periplasmatic | D-glucose [periplasm] + H2O [periplasm] + Ubiquinone-8 [cytoplasm] → D-gluconate [periplasm] + H+ [periplasm] + Ubiquinol-8 [cytoplasm] | several | - | - | -
beta-D-Glucose:quinone 1-oxoreductase (menaquinone) | beta D-glucose + Menaquinone 8 ⇌ Gluconolactone + Menaquinol 8 | cytoplasm | - | 1226115.3.4424_17.peg | -
D-Glucono-1,5-lactone lactonohydrolase | Gluconolactone + H2O ⇌ D-gluconate + H+ | cytoplasm | 3.1.1.17 | B819_RS22585 or WP_048255427.1 or WP_002914112.1 | -
gluconate 2-dehydrogenase (acceptor) | FAD + D-gluconate → 2-Dehydro-D-gluconate + FADH2 | cytoplasm | 1.1.99.3 | B819_RS13395 or B819_RS13400 or B819_RS13390 | -
D-gluconate:NAPD oxidoreductase | D-gluconate + NADP+ ⇌ 2-Dehydro-D-gluconate + H+ + NADPH | cytoplasm | 1.1.1.215 | WP_032435782.1 | -
Gluconate dehydratase | D-gluconate → 2-Dehydro-3-deoxy-D-gluconate + H2O | cytoplasm | 4.2.1.39 | WP_002917960.1 | -
gluconokinase | ATP + D-gluconate → 6-Phospho-D-gluconate + ADP + H+ | cytoplasm | 2.7.1.12 | B819_RS21695 or WP_002920775.1 or WP_002920775.1 or B819_RS21695 | -
beta-D-Glucose:quinone 1-oxoreductase (ubiquinone), irreversible | beta D-glucose + Ubiquinone-8 → Gluconolactone + Ubiquinol-8 | cytoplasm | - | 1226115.3.4424_17.peg | -
ATP:Sedoheptulose 1-Phosphotransferase | Sedoheptulose + ATP ⇌ Sedoheptulose 1-phosphate + ADP + H+ | cytoplasm | 2.7.1.3 | B819_RS00705 | -
Phosphopentomutase | alpha-D-Ribose 1-phosphate ⇌ alpha-D-Ribose 5-phosphate | cytoplasm | 5.4.2.-, 5.4.2.2, 5.4.2.7 | WP_004151380.1 or B819_RS02955 or B819_RS01560 | -
Phosphoribosylpyrophosphate Synthetase | ATP + alpha-D-Ribose 5-phosphate ⇌ AMP + H+ + 5-Phospho-alpha-D-ribose 1-diphosphate | cytoplasm | 2.7.6.1 | B819_RS14175 or WP_002910407.1 or WP_002915217.1 | -
Ribokinase | ATP + D-ribose → ADP + H+ + alpha-D-Ribose 5-phosphate | cytoplasm | 2.7.1.15 | B819_RS11665 or WP_004190073.1 or WP_023278994.1 or B819_RS06325 or B819_RS04655 or WP_029503190.1 or WP_004211174.1 or B819_RS23410 | -
D-Ribulokinase | ATP + D-ribulose → ADP + H+ + D-ribulose 5-phosphate(2-) | cytoplasm | 2.7.1.47 | WP_004177423.1 or B819_RS03290 or WP_004189090.1 or B819_RS15675 or B819_RS15695 or WP_004151131.1 | -
L-ribulokinase (L-ribulose) | ATP + L-Ribulose → ADP + H+ + L-Ribulose 5-phosphate | cytoplasm | 2.7.1.16 | WP_004189090.1 or WP_004177423.1 or B819_RS03290 | -
Xylulokinase | ATP + D-xylulose → ADP + H+ + D-xylulose 5-phosphate(2-) | cytoplasm | 2.7.1.17 | B819_RS22310 or B819_RS15650 or B819_RS11555 | -

Subsystem: Pentose phosphate pathway